Fatty acid synthesis in Acinetobacter baumannii AB 2008 15 71 (part 2 of 2)
Subsystem of AGORA2 Acinetobacter baumannii AB 2008 15 71, a genome-scale metabolic model of Acinetobacter baumannii AB 2008 15 71, version 2.01. It holds 131 reactions and 30 genes.

73. 10-methyl-3-hydroxy-dodecanoyl-ACP hydro-lyase (3HAD10M12), EC 4.2.1.59
   10-methyl-3-hydroxy-dodecanoyl-ACP → 10-methyl-trans-dodec-2-enoyl-ACP + Water  (cytosol)

74. 10-methyl-trans-dodec-2-enoyl-ACPNAD+ oxidoreductase (A-specific) (EAR10M12x), EC 1.3.1.9
   10-methyl-trans-dodec-2-enoyl-ACP + proton + Nicotinamide adenine dinucleotide - reduced → 10-methyl-dodecanoyl-ACP + Nicotinamide adenine dinucleotide  (cytosol)
   Genes: Acinetobacter_baumannii_AB_2008_15_71__.RAST.CDS.1502

75. 4-methyl-pentanoyl-ACPmalonyl-[acyl-carrier-protein] C-acyltransferase (decarboxylating) (3OAS4M5), EC 2.3.1.41
   4-methyl-pentanoyl-ACP + proton + Malonyl-[acyl-carrier protein] → 6-methyl-3-oxo-heptanoyl-ACP + acyl carrier protein + Carbon dioxide  (cytosol)
   Genes: Acinetobacter_baumannii_AB_2008_15_71__.RAST.CDS.581 and unknown gene

76. 6-methyl-3-oxo-heptanoyl-ACPNADP+ oxidoreductase (3OAR6M7), EC 1.1.1.100
   6-methyl-3-oxo-heptanoyl-ACP + proton + Nicotinamide adenine dinucleotide phosphate - reduced ⇌ 6-methyl-3-hydroxy-heptanoyl-ACP + Nicotinamide adenine dinucleotide phosphate  (cytosol)
   Genes: Acinetobacter_baumannii_AB_2008_15_71__.RAST.CDS.1132 or Acinetobacter_baumannii_AB_2008_15_71__.RAST.CDS.998 or Acinetobacter_baumannii_AB_2008_15_71__.RAST.CDS.150 or Acinetobacter_baumannii_AB_2008_15_71__.RAST.CDS.420 or Acinetobacter_baumannii_AB_2008_15_71__.RAST.CDS.984 or Acinetobacter_baumannii_AB_2008_15_71__.RAST.CDS.1963

77. 3-oxoacyl-[acyl-carrier-protein] synthase (n-C6:0) (3OAS60), EC 2.3.1.41
   Butyryl-ACP (n-C4:0ACP) + proton + Malonyl-[acyl-carrier protein] → 3-Oxohexanoyl-[acyl-carrier protein] + acyl carrier protein + Carbon dioxide  (cytosol)
   Genes: (unknown gene and Acinetobacter_baumannii_AB_2008_15_71__.RAST.CDS.581) or (Acinetobacter_baumannii_AB_2008_15_71__.RAST.CDS.1191 or Acinetobacter_baumannii_AB_2008_15_71__.RAST.CDS.823)

78. 3-oxoacyl-[acyl-carrier-protein] reductase (n-C6:0) (3OAR60), EC 1.1.1.100
   3-Oxohexanoyl-[acyl-carrier protein] + proton + Nicotinamide adenine dinucleotide phosphate - reduced ⇌ (R)-3-Hydroxyhexanoyl-[acyl-carrier protein] + Nicotinamide adenine dinucleotide phosphate  (cytosol)
   Genes: Acinetobacter_baumannii_AB_2008_15_71__.RAST.CDS.984 or Acinetobacter_baumannii_AB_2008_15_71__.RAST.CDS.1963 or Acinetobacter_baumannii_AB_2008_15_71__.RAST.CDS.420 or Acinetobacter_baumannii_AB_2008_15_71__.RAST.CDS.150 or Acinetobacter_baumannii_AB_2008_15_71__.RAST.CDS.998 or Acinetobacter_baumannii_AB_2008_15_71__.RAST.CDS.1132

79. 3-hydroxyacyl-[acyl-carrier-protein] dehydratase (n-C6:0) (3HAD60), EC 4.2.1.59
   (R)-3-Hydroxyhexanoyl-[acyl-carrier protein] → Water + trans-Hex-2-enoyl-[acyl-carrier protein]  (cytosol)

80. enoyl-[acyl-carrier-protein] reductase (NADH) (n-C6:0) (EAR60x), EC 1.3.1.9
   proton + Nicotinamide adenine dinucleotide - reduced + trans-Hex-2-enoyl-[acyl-carrier protein] → Hexanoyl-ACP (n-C6:0ACP) + Nicotinamide adenine dinucleotide  (cytosol)
   Genes: Acinetobacter_baumannii_AB_2008_15_71__.RAST.CDS.1502

81. 3-oxoacyl-[acyl-carrier-protein] synthase (n-C8:0) (3OAS80), EC 2.3.1.41
   proton + Hexanoyl-ACP (n-C6:0ACP) + Malonyl-[acyl-carrier protein] → 3-Oxooctanoyl-[acyl-carrier protein] + acyl carrier protein + Carbon dioxide  (cytosol)
   Genes: (unknown gene and Acinetobacter_baumannii_AB_2008_15_71__.RAST.CDS.581) or (Acinetobacter_baumannii_AB_2008_15_71__.RAST.CDS.1191 or Acinetobacter_baumannii_AB_2008_15_71__.RAST.CDS.823)

82. 3-oxoacyl-[acyl-carrier-protein] reductase (n-C8:0) (3OAR80), EC 1.1.1.100
   3-Oxooctanoyl-[acyl-carrier protein] + proton + Nicotinamide adenine dinucleotide phosphate - reduced ⇌ (R)-3-Hydroxyoctanoyl-[acyl-carrier protein] + Nicotinamide adenine dinucleotide phosphate  (cytosol)
   Genes: Acinetobacter_baumannii_AB_2008_15_71__.RAST.CDS.420 or Acinetobacter_baumannii_AB_2008_15_71__.RAST.CDS.984 or Acinetobacter_baumannii_AB_2008_15_71__.RAST.CDS.1963 or Acinetobacter_baumannii_AB_2008_15_71__.RAST.CDS.998 or Acinetobacter_baumannii_AB_2008_15_71__.RAST.CDS.1132 or Acinetobacter_baumannii_AB_2008_15_71__.RAST.CDS.150

83. 3-hydroxyacyl-[acyl-carrier-protein] dehydratase (n-C8:0) (3HAD80), EC 4.2.1.59
   (R)-3-Hydroxyoctanoyl-[acyl-carrier protein] → Water + trans-Oct-2-enoyl-[acyl-carrier protein]  (cytosol)

84. enoyl-[acyl-carrier-protein] reductase (NADH) (n-C8:0) (EAR80x), EC 1.3.1.9
   proton + Nicotinamide adenine dinucleotide - reduced + trans-Oct-2-enoyl-[acyl-carrier protein] → Nicotinamide adenine dinucleotide + Octanoyl-ACP (n-C8:0ACP)  (cytosol)
   Genes: Acinetobacter_baumannii_AB_2008_15_71__.RAST.CDS.1502

85. 6-methyl-heptanoyl-ACPmalonyl-[acyl-carrier-protein] C-acyltransferase (decarboxylating) (3OAS6M7), EC 2.3.1.41
   6-methyl-heptanoyl-ACP + proton + Malonyl-[acyl-carrier protein] → 8-methyl-3-oxo-nonanoyl-ACP + acyl carrier protein + Carbon dioxide  (cytosol)
   Genes: Acinetobacter_baumannii_AB_2008_15_71__.RAST.CDS.581 and unknown gene

86. 8-methyl-3-oxo-nonanoyl-ACPNADP+ oxidoreductase (3OAR8M9), EC 1.1.1.100
   8-methyl-3-oxo-nonanoyl-ACP + proton + Nicotinamide adenine dinucleotide phosphate - reduced ⇌ 8-methyl-3-hydroxy-nonanoyl-ACP + Nicotinamide adenine dinucleotide phosphate  (cytosol)
   Genes: Acinetobacter_baumannii_AB_2008_15_71__.RAST.CDS.150 or Acinetobacter_baumannii_AB_2008_15_71__.RAST.CDS.998 or Acinetobacter_baumannii_AB_2008_15_71__.RAST.CDS.1132 or Acinetobacter_baumannii_AB_2008_15_71__.RAST.CDS.1963 or Acinetobacter_baumannii_AB_2008_15_71__.RAST.CDS.984 or Acinetobacter_baumannii_AB_2008_15_71__.RAST.CDS.420

87. 8-methyl-nonanoyl-ACPmalonyl-[acyl-carrier-protein] C-acyltransferase (decarboxylating) (3OAS8M9), EC 2.3.1.41
   8-methyl-nonanoyl-ACP + proton + Malonyl-[acyl-carrier protein] → 10-methyl-3-oxo-undecanoyl-ACP + acyl carrier protein + Carbon dioxide  (cytosol)
   Genes: Acinetobacter_baumannii_AB_2008_15_71__.RAST.CDS.581 and unknown gene

88. 10-methyl-3-oxo-undecanoyl-ACPNADP+ oxidoreductase (3OAR10M11), EC 1.1.1.100
   10-methyl-3-oxo-undecanoyl-ACP + proton + Nicotinamide adenine dinucleotide phosphate - reduced ⇌ 10-methyl-3-hydroxy-undecanoyl-ACP + Nicotinamide adenine dinucleotide phosphate  (cytosol)
   Genes: Acinetobacter_baumannii_AB_2008_15_71__.RAST.CDS.984 or Acinetobacter_baumannii_AB_2008_15_71__.RAST.CDS.1963 or Acinetobacter_baumannii_AB_2008_15_71__.RAST.CDS.420 or Acinetobacter_baumannii_AB_2008_15_71__.RAST.CDS.150 or Acinetobacter_baumannii_AB_2008_15_71__.RAST.CDS.1132 or Acinetobacter_baumannii_AB_2008_15_71__.RAST.CDS.998

89. beta-ketoacyl-ACP synthase (KAS14), EC 2.3.1.41
   Acetyl-ACP + proton + Malonyl-[acyl-carrier protein] → acyl carrier protein + Acetoacetyl-ACP + Carbon dioxide  (cytosol)
   Genes: (Acinetobacter_baumannii_AB_2008_15_71__.RAST.CDS.581 and unknown gene) or (Acinetobacter_baumannii_AB_2008_15_71__.RAST.CDS.1191 or Acinetobacter_baumannii_AB_2008_15_71__.RAST.CDS.823)

90. 3-oxoacyl-[acyl-carrier-protein] reductase (n-C4:0) (3OAR40), EC 1.1.1.100
   Acetoacetyl-ACP + proton + Nicotinamide adenine dinucleotide phosphate - reduced ⇌ (3R)-3-Hydroxyacyl-[acyl-carrier protein] + Nicotinamide adenine dinucleotide phosphate  (cytosol)
   Genes: Acinetobacter_baumannii_AB_2008_15_71__.RAST.CDS.998 or Acinetobacter_baumannii_AB_2008_15_71__.RAST.CDS.1132 or Acinetobacter_baumannii_AB_2008_15_71__.RAST.CDS.150 or Acinetobacter_baumannii_AB_2008_15_71__.RAST.CDS.420 or Acinetobacter_baumannii_AB_2008_15_71__.RAST.CDS.984 or Acinetobacter_baumannii_AB_2008_15_71__.RAST.CDS.1963

91. 3-hydroxyacyl-[acyl-carrier-protein] dehydratase (n-C4:0) (3HAD40), EC 4.2.1.59
   (3R)-3-Hydroxyacyl-[acyl-carrier protein] → But-2-enoyl-[acyl-carrier protein] + Water  (cytosol)

92. enoyl-[acyl-carrier-protein] reductase (NADH) (n-C4:0) (EAR40x), EC 1.3.1.9
   But-2-enoyl-[acyl-carrier protein] + proton + Nicotinamide adenine dinucleotide - reduced → Butyryl-ACP (n-C4:0ACP) + Nicotinamide adenine dinucleotide  (cytosol)
   Genes: Acinetobacter_baumannii_AB_2008_15_71__.RAST.CDS.1502

93. 12-methyl-trans-tridec-2-enoyl-ACPNAD+ oxidoreductase (A-specific) (EAR12M13x), EC 1.3.1.9
   12-methyl-trans-tridec-2-enoyl-ACP + proton + Nicotinamide adenine dinucleotide - reduced → 12-methyl-tridecanoyl-ACP + Nicotinamide adenine dinucleotide  (cytosol)
   Genes: Acinetobacter_baumannii_AB_2008_15_71__.RAST.CDS.1502

94. 14-methyl-trans-pentadec-2-enoyl-ACPNAD+ oxidoreductase (A-specific) (EAR14M15x), EC 1.3.1.9
   14-methyl-trans-pentadec-2-enoyl-ACP + proton + Nicotinamide adenine dinucleotide - reduced → 14-methyl-pentadecanoyl-ACP + Nicotinamide adenine dinucleotide  (cytosol)
   Genes: Acinetobacter_baumannii_AB_2008_15_71__.RAST.CDS.1502

95. enoyl-[acyl-carrier-protein] reductase (NADH) (n-C16:0) (EAR160x), EC 1.3.1.9
   proton + Nicotinamide adenine dinucleotide - reduced + trans-Hexadec-2-enoyl-[acyl-carrier protein] → Nicotinamide adenine dinucleotide + Palmitoyl-ACP (n-C16:0ACP)  (cytosol)
   Genes: Acinetobacter_baumannii_AB_2008_15_71__.RAST.CDS.1502

96. 4-methyl-trans-pent-2-enoyl-ACPNAD+ oxidoreductase (A-specific) (EAR4M5x), EC 1.3.1.9
   4-methyl-trans-pent-2-enoyl-ACP + proton + Nicotinamide adenine dinucleotide - reduced → 4-methyl-pentanoyl-ACP + Nicotinamide adenine dinucleotide  (cytosol)
   Genes: Acinetobacter_baumannii_AB_2008_15_71__.RAST.CDS.1502

97. 6-methyl-trans-hept-2-enoyl-ACPNAD+ oxidoreductase (A-specific) (EAR6M7x), EC 1.3.1.9
   6-methyl-trans-hept-2-enoyl-ACP + proton + Nicotinamide adenine dinucleotide - reduced → 6-methyl-heptanoyl-ACP + Nicotinamide adenine dinucleotide  (cytosol)
   Genes: Acinetobacter_baumannii_AB_2008_15_71__.RAST.CDS.1502

98. 8-methyl-trans-non-2-enoyl-ACPNAD+ oxidoreductase (A-specific) (EAR8M9x), EC 1.3.1.9
   8-methyl-trans-non-2-enoyl-ACP + proton + Nicotinamide adenine dinucleotide - reduced → 8-methyl-nonanoyl-ACP + Nicotinamide adenine dinucleotide  (cytosol)
   Genes: Acinetobacter_baumannii_AB_2008_15_71__.RAST.CDS.1502

99. 3-hydroxyacyl-CoA dehydratase (3-hydroxyisobutyryl-CoA) (ECOAH12), EC 4.2.1.17
   2-Methylprop-2-enoyl-CoA + Water → (S)-3-Hydroxyisobutyryl-CoA  (cytosol)
   Genes: Acinetobacter_baumannii_AB_2008_15_71__.RAST.CDS.791 or Acinetobacter_baumannii_AB_2008_15_71__.RAST.CDS.3199 or Acinetobacter_baumannii_AB_2008_15_71__.RAST.CDS.1297 or Acinetobacter_baumannii_AB_2008_15_71__.RAST.CDS.804 or Acinetobacter_baumannii_AB_2008_15_71__.RAST.CDS.2045 or Acinetobacter_baumannii_AB_2008_15_71__.RAST.CDS.971

100. 2-Methylprop-2-enoyl-CoA (2-Methylbut-2-enoyl-CoA) (ECOAH9), EC 4.2.1.17
   2-methylcrotonoyl-CoA(4-) + Water ⇌ (2S,3S)-3-hydroxy-2-methylbutanoyl-CoA(4-)  (cytosol)
   Genes: (Acinetobacter_baumannii_AB_2008_15_71__.RAST.CDS.804 or Acinetobacter_baumannii_AB_2008_15_71__.RAST.CDS.1297 or Acinetobacter_baumannii_AB_2008_15_71__.RAST.CDS.971 or Acinetobacter_baumannii_AB_2008_15_71__.RAST.CDS.2045 or Acinetobacter_baumannii_AB_2008_15_71__.RAST.CDS.3199 or Acinetobacter_baumannii_AB_2008_15_71__.RAST.CDS.791) or Acinetobacter_baumannii_AB_2008_15_71__.RAST.CDS.1772

101. 3-hydroxyacyl-CoA dehydrogenase (2-Methylacetoacetyl-CoA) (HACD9), EC 1.1.1.35
   (2S,3S)-3-hydroxy-2-methylbutanoyl-CoA(4-) + Nicotinamide adenine dinucleotide ⇌ 2-methylacetoacetyl-CoA(4-) + proton + Nicotinamide adenine dinucleotide - reduced  (cytosol)
   Genes: (Acinetobacter_baumannii_AB_2008_15_71__.RAST.CDS.1772 or Acinetobacter_baumannii_AB_2008_15_71__.RAST.CDS.199 or Acinetobacter_baumannii_AB_2008_15_71__.RAST.CDS.1297 or Acinetobacter_baumannii_AB_2008_15_71__.RAST.CDS.647 or Acinetobacter_baumannii_AB_2008_15_71__.RAST.CDS.220) and Acinetobacter_baumannii_AB_2008_15_71__.RAST.CDS.1772

102. Fatty-Acid- Coenzyme A Ligase (Tetradecanoate) (FACOAL140i), EC 6.2.1.3
   ATP + Coenzyme A + tetradecanoate (n-C14:0) → AMP + Diphosphate + Tetradecanoyl-CoA (n-C14:0CoA)  (cytosol)
   Genes: Acinetobacter_baumannii_AB_2008_15_71__.RAST.CDS.2893 or Acinetobacter_baumannii_AB_2008_15_71__.RAST.CDS.1385 or Acinetobacter_baumannii_AB_2008_15_71__.RAST.CDS.1246 or Acinetobacter_baumannii_AB_2008_15_71__.RAST.CDS.179

103. C160 Fatty Acid Activation (FACOAL160i), EC 6.2.1.3
   ATP + Coenzyme A + Hexadecanoate (n-C16:0) → AMP + Palmitoyl-CoA (n-C16:0CoA) + Diphosphate  (cytosol)
   Genes: Acinetobacter_baumannii_AB_2008_15_71__.RAST.CDS.1385 or Acinetobacter_baumannii_AB_2008_15_71__.RAST.CDS.1246 or Acinetobacter_baumannii_AB_2008_15_71__.RAST.CDS.179 or Acinetobacter_baumannii_AB_2008_15_71__.RAST.CDS.2893

104. Fatty-Acid- Coenzyme A Ligase (Hexadecenoate) (FACOAL161)
   ATP + Coenzyme A + Hexadecenoate (n-C16:1) ⇌ AMP + Hexadecenoyl-CoA (n-C16:1CoA) + Diphosphate  (cytosol)
   Genes: Acinetobacter_baumannii_AB_2008_15_71__.RAST.CDS.179 or Acinetobacter_baumannii_AB_2008_15_71__.RAST.CDS.1385 or Acinetobacter_baumannii_AB_2008_15_71__.RAST.CDS.1246 or Acinetobacter_baumannii_AB_2008_15_71__.RAST.CDS.2893

105. C180 Fatty Acid Activation (FACOAL180i), EC 6.2.1.3
   ATP + Coenzyme A + octadecanoate (n-C18:0) → AMP + Diphosphate + Stearoyl-CoA (n-C18:0CoA)  (cytosol)
   Genes: Acinetobacter_baumannii_AB_2008_15_71__.RAST.CDS.2893 or Acinetobacter_baumannii_AB_2008_15_71__.RAST.CDS.1246 or Acinetobacter_baumannii_AB_2008_15_71__.RAST.CDS.1385 or Acinetobacter_baumannii_AB_2008_15_71__.RAST.CDS.179

106. C181 Fatty Acid Activation (FACOAL181i), EC 6.2.1.3
   ATP + Coenzyme A + octadecenoate (n-C18:1) → AMP + Octadecenoyl-CoA (n-C18:1CoA) + Diphosphate  (cytosol)
   Genes: Acinetobacter_baumannii_AB_2008_15_71__.RAST.CDS.2893 or Acinetobacter_baumannii_AB_2008_15_71__.RAST.CDS.1385 or Acinetobacter_baumannii_AB_2008_15_71__.RAST.CDS.1246 or Acinetobacter_baumannii_AB_2008_15_71__.RAST.CDS.179

107. fatty-acid--CoA ligase (ANTEISO15) (FACOALAI15), EC 6.2.1.3
   ATP + Coenzyme A + Fatty acid (Anteiso-C15:0) ⇌ fa4coa,Anteiso-C15:0 CoA Anteisopentadecanoyl-CoA + AMP + Diphosphate  (cytosol)
   Genes: Acinetobacter_baumannii_AB_2008_15_71__.RAST.CDS.179 or Acinetobacter_baumannii_AB_2008_15_71__.RAST.CDS.1246 or Acinetobacter_baumannii_AB_2008_15_71__.RAST.CDS.1385 or Acinetobacter_baumannii_AB_2008_15_71__.RAST.CDS.2893

108. fatty-acid--CoA ligase (ANTEISO17) (FACOALAI17), EC 6.2.1.3
   ATP + Coenzyme A + Fatty acid (Anteiso-C17:0) ⇌ fa12coa,Anteiso-C17:0 CoA Anteisoheptadecanoyl-CoA + AMP + Diphosphate  (cytosol)
   Genes: Acinetobacter_baumannii_AB_2008_15_71__.RAST.CDS.1246 or Acinetobacter_baumannii_AB_2008_15_71__.RAST.CDS.1385 or Acinetobacter_baumannii_AB_2008_15_71__.RAST.CDS.179 or Acinetobacter_baumannii_AB_2008_15_71__.RAST.CDS.2893

109. fatty-acid--CoA ligase (ISO14) (FACOALI14), EC 6.2.1.3
   ATP + Coenzyme A + Fatty acid (Iso-C14:0) ⇌ AMP + fa1coa,Iso-C14:0 CoA Isotetradecanoyl-CoA + Diphosphate  (cytosol)
   Genes: Acinetobacter_baumannii_AB_2008_15_71__.RAST.CDS.179 or Acinetobacter_baumannii_AB_2008_15_71__.RAST.CDS.1385 or Acinetobacter_baumannii_AB_2008_15_71__.RAST.CDS.1246 or Acinetobacter_baumannii_AB_2008_15_71__.RAST.CDS.2893

110. fatty-acid--CoA ligase (ISO15) (FACOALI15), EC 6.2.1.3
   ATP + Coenzyme A + Fatty acid (Iso-C15:0) ⇌ AMP + fa3coa,Iso-C15:0 CoA Isopentadecanoyl-CoA + Diphosphate  (cytosol)
   Genes: Acinetobacter_baumannii_AB_2008_15_71__.RAST.CDS.179 or Acinetobacter_baumannii_AB_2008_15_71__.RAST.CDS.1385 or Acinetobacter_baumannii_AB_2008_15_71__.RAST.CDS.1246 or Acinetobacter_baumannii_AB_2008_15_71__.RAST.CDS.2893

111. fatty-acid--CoA ligase (ISO16) (FACOALI16), EC 6.2.1.3
   ATP + Coenzyme A + Fatty acid (iso-C16:0) ⇌ AMP + fa6coa,Iso-C16:0 CoA Isohexadecanoyl-CoA + Diphosphate  (cytosol)
   Genes: Acinetobacter_baumannii_AB_2008_15_71__.RAST.CDS.2893 or Acinetobacter_baumannii_AB_2008_15_71__.RAST.CDS.179 or Acinetobacter_baumannii_AB_2008_15_71__.RAST.CDS.1385 or Acinetobacter_baumannii_AB_2008_15_71__.RAST.CDS.1246

112. fatty-acid--CoA ligase (ISO17) (FACOALI17), EC 6.2.1.3
   ATP + Coenzyme A + Fatty acid (Iso-C17:0) ⇌ AMP + fa11coa, Iso-C17:0 CoA Isoheptadecanoyl-CoA + Diphosphate  (cytosol)
   Genes: Acinetobacter_baumannii_AB_2008_15_71__.RAST.CDS.2893 or Acinetobacter_baumannii_AB_2008_15_71__.RAST.CDS.179 or Acinetobacter_baumannii_AB_2008_15_71__.RAST.CDS.1246 or Acinetobacter_baumannii_AB_2008_15_71__.RAST.CDS.1385

113. 3-hydroxyacyl-CoA dehydrogenase (acetoacetyl-CoA) (HACD1), EC 1.1.1.35
   Acetoacetyl-CoA + proton + Nicotinamide adenine dinucleotide - reduced ⇌ (S)-3-hydroxybutanoyl-CoA(4-) + Nicotinamide adenine dinucleotide  (cytosol)
   Genes: Acinetobacter_baumannii_AB_2008_15_71__.RAST.CDS.1772 and (Acinetobacter_baumannii_AB_2008_15_71__.RAST.CDS.199 or Acinetobacter_baumannii_AB_2008_15_71__.RAST.CDS.1772 or Acinetobacter_baumannii_AB_2008_15_71__.RAST.CDS.1297 or Acinetobacter_baumannii_AB_2008_15_71__.RAST.CDS.647 or Acinetobacter_baumannii_AB_2008_15_71__.RAST.CDS.220)

114. 3-hydroxyacyl-CoA dehydratase (3-hydroxybutanoyl-CoA) (ECOAH1), EC 4.2.1.17
   (S)-3-hydroxybutanoyl-CoA(4-) ⇌ crotonoyl-CoA(4-) + Water  (cytosol)
   Genes: Acinetobacter_baumannii_AB_2008_15_71__.RAST.CDS.971 or Acinetobacter_baumannii_AB_2008_15_71__.RAST.CDS.2045 or Acinetobacter_baumannii_AB_2008_15_71__.RAST.CDS.1297 or Acinetobacter_baumannii_AB_2008_15_71__.RAST.CDS.804 or Acinetobacter_baumannii_AB_2008_15_71__.RAST.CDS.3199 or Acinetobacter_baumannii_AB_2008_15_71__.RAST.CDS.791

115. 3-hydroxyacyl-CoA dehydrogenase (3-oxohexanoyl-CoA) (HACD2), EC 1.1.1.35
   3-Oxohexanoyl-CoA + proton + Nicotinamide adenine dinucleotide - reduced ⇌ (S)-3-Hydroxyhexanoyl-CoA + Nicotinamide adenine dinucleotide  (cytosol)
   Genes: (Acinetobacter_baumannii_AB_2008_15_71__.RAST.CDS.220 or Acinetobacter_baumannii_AB_2008_15_71__.RAST.CDS.647 or Acinetobacter_baumannii_AB_2008_15_71__.RAST.CDS.1297 or Acinetobacter_baumannii_AB_2008_15_71__.RAST.CDS.199 or Acinetobacter_baumannii_AB_2008_15_71__.RAST.CDS.1772) and Acinetobacter_baumannii_AB_2008_15_71__.RAST.CDS.1772

116. 3-hydroxyacyl-CoA dehydrogenase (3-oxooctanoyl-CoA) (HACD3), EC 1.1.1.35
   3-Oxooctanoyl-CoA + proton + Nicotinamide adenine dinucleotide - reduced ⇌ (S)-3-Hydroxyoctanoyl-CoA + Nicotinamide adenine dinucleotide  (cytosol)
   Genes: (Acinetobacter_baumannii_AB_2008_15_71__.RAST.CDS.1297 or Acinetobacter_baumannii_AB_2008_15_71__.RAST.CDS.199 or Acinetobacter_baumannii_AB_2008_15_71__.RAST.CDS.1772 or Acinetobacter_baumannii_AB_2008_15_71__.RAST.CDS.647 or Acinetobacter_baumannii_AB_2008_15_71__.RAST.CDS.220) and Acinetobacter_baumannii_AB_2008_15_71__.RAST.CDS.1772

117. 3-hydroxyacyl-CoA dehydratase (3-hydroxyoctanoyl-CoA) (ECOAH3), EC 4.2.1.17
   (S)-3-Hydroxyoctanoyl-CoA ⇌ Water + trans-Oct-2-enoyl-CoA  (cytosol)
   Genes: Acinetobacter_baumannii_AB_2008_15_71__.RAST.CDS.804 or Acinetobacter_baumannii_AB_2008_15_71__.RAST.CDS.1297 or Acinetobacter_baumannii_AB_2008_15_71__.RAST.CDS.2045 or Acinetobacter_baumannii_AB_2008_15_71__.RAST.CDS.971 or Acinetobacter_baumannii_AB_2008_15_71__.RAST.CDS.3199 or Acinetobacter_baumannii_AB_2008_15_71__.RAST.CDS.791

118. acyl-CoA dehydrogenase (octanoyl-CoA), reversed (ACOAD3rev), EC 1.3.8.7, 1.3.8.8
   proton + Nicotinamide adenine dinucleotide - reduced + trans-Oct-2-enoyl-CoA → Nicotinamide adenine dinucleotide + Octanoyl-CoA (n-C8:0CoA)  (cytosol)
   Genes: Acinetobacter_baumannii_AB_2008_15_71__.RAST.CDS.797 or Acinetobacter_baumannii_AB_2008_15_71__.RAST.CDS.2250 or Acinetobacter_baumannii_AB_2008_15_71__.RAST.CDS.480 or Acinetobacter_baumannii_AB_2008_15_71__.RAST.CDS.2304 or Acinetobacter_baumannii_AB_2008_15_71__.RAST.CDS.531 or Acinetobacter_baumannii_AB_2008_15_71__.RAST.CDS.1977

119. 3-hydroxyacyl-CoA dehydrogenase (3-oxodecanoyl-CoA) (HACD4), EC 1.1.1.35
   3-Oxodecanoyl-CoA + proton + Nicotinamide adenine dinucleotide - reduced ⇌ (S)-3-Hydroxydecanoyl-CoA + Nicotinamide adenine dinucleotide  (cytosol)
   Genes: (Acinetobacter_baumannii_AB_2008_15_71__.RAST.CDS.220 or Acinetobacter_baumannii_AB_2008_15_71__.RAST.CDS.1772 or Acinetobacter_baumannii_AB_2008_15_71__.RAST.CDS.199 or Acinetobacter_baumannii_AB_2008_15_71__.RAST.CDS.1297 or Acinetobacter_baumannii_AB_2008_15_71__.RAST.CDS.647) and Acinetobacter_baumannii_AB_2008_15_71__.RAST.CDS.1772

120. 3-hydroxyacyl-CoA dehydratase (3-hydroxydecanoyl-CoA) (ECOAH4), EC 4.2.1.17
   (S)-3-Hydroxydecanoyl-CoA ⇌ trans-Dec-2-enoyl-CoA + Water  (cytosol)
   Genes: Acinetobacter_baumannii_AB_2008_15_71__.RAST.CDS.3199 or Acinetobacter_baumannii_AB_2008_15_71__.RAST.CDS.971 or Acinetobacter_baumannii_AB_2008_15_71__.RAST.CDS.2045 or Acinetobacter_baumannii_AB_2008_15_71__.RAST.CDS.1297 or Acinetobacter_baumannii_AB_2008_15_71__.RAST.CDS.804 or Acinetobacter_baumannii_AB_2008_15_71__.RAST.CDS.791

121. acyl-CoA dehydrogenase (decanoyl-CoA), reversed (ACOAD4rev), EC 1.3.8.7, 1.3.8.8
   trans-Dec-2-enoyl-CoA + proton + Nicotinamide adenine dinucleotide - reduced → Decanoyl-CoA (n-C10:0CoA) + Nicotinamide adenine dinucleotide  (cytosol)
   Genes: Acinetobacter_baumannii_AB_2008_15_71__.RAST.CDS.480 or Acinetobacter_baumannii_AB_2008_15_71__.RAST.CDS.2304 or Acinetobacter_baumannii_AB_2008_15_71__.RAST.CDS.531 or Acinetobacter_baumannii_AB_2008_15_71__.RAST.CDS.1977 or Acinetobacter_baumannii_AB_2008_15_71__.RAST.CDS.797 or Acinetobacter_baumannii_AB_2008_15_71__.RAST.CDS.2250

122. 3-hydroxyacyl-CoA dehydrogenase (3-oxododecanoyl-CoA) (HACD5), EC 1.1.1.35
   3-Oxododecanoyl-CoA + proton + Nicotinamide adenine dinucleotide - reduced ⇌ (S)-3-Hydroxydodecanoyl-CoA + Nicotinamide adenine dinucleotide  (cytosol)
   Genes: (Acinetobacter_baumannii_AB_2008_15_71__.RAST.CDS.220 or Acinetobacter_baumannii_AB_2008_15_71__.RAST.CDS.1297 or Acinetobacter_baumannii_AB_2008_15_71__.RAST.CDS.199 or Acinetobacter_baumannii_AB_2008_15_71__.RAST.CDS.1772 or Acinetobacter_baumannii_AB_2008_15_71__.RAST.CDS.647) and Acinetobacter_baumannii_AB_2008_15_71__.RAST.CDS.1772

123. 3-hydroxyacyl-CoA dehydratase (3-hydroxydodecanoyl-CoA) (ECOAH5), EC 4.2.1.17
   (S)-3-Hydroxydodecanoyl-CoA ⇌ trans-Dodec-2-enoyl-CoA + Water  (cytosol)
   Genes: Acinetobacter_baumannii_AB_2008_15_71__.RAST.CDS.791 or Acinetobacter_baumannii_AB_2008_15_71__.RAST.CDS.971 or Acinetobacter_baumannii_AB_2008_15_71__.RAST.CDS.2045 or Acinetobacter_baumannii_AB_2008_15_71__.RAST.CDS.804 or Acinetobacter_baumannii_AB_2008_15_71__.RAST.CDS.1297 or Acinetobacter_baumannii_AB_2008_15_71__.RAST.CDS.3199

124. acyl-CoA dehydrogenase (dodecanoyl-CoA), reversed (ACOAD5rev), EC 1.3.8.7, 1.3.8.8
   trans-Dodec-2-enoyl-CoA + proton + Nicotinamide adenine dinucleotide - reduced → Dodecanoyl-CoA (n-C12:0CoA) + Nicotinamide adenine dinucleotide  (cytosol)
   Genes: Acinetobacter_baumannii_AB_2008_15_71__.RAST.CDS.2250 or Acinetobacter_baumannii_AB_2008_15_71__.RAST.CDS.797 or Acinetobacter_baumannii_AB_2008_15_71__.RAST.CDS.480 or Acinetobacter_baumannii_AB_2008_15_71__.RAST.CDS.1977 or Acinetobacter_baumannii_AB_2008_15_71__.RAST.CDS.2304 or Acinetobacter_baumannii_AB_2008_15_71__.RAST.CDS.531

125. 3-hydroxyacyl-CoA dehydrogenase (3-oxotetradecanoyl-CoA) (HACD6), EC 1.1.1.35
   3-Oxotetradecanoyl-CoA + proton + Nicotinamide adenine dinucleotide - reduced ⇌ (S)-3-Hydroxytetradecanoyl-CoA + Nicotinamide adenine dinucleotide  (cytosol)
   Genes: (Acinetobacter_baumannii_AB_2008_15_71__.RAST.CDS.220 or Acinetobacter_baumannii_AB_2008_15_71__.RAST.CDS.647 or Acinetobacter_baumannii_AB_2008_15_71__.RAST.CDS.199 or Acinetobacter_baumannii_AB_2008_15_71__.RAST.CDS.1772 or Acinetobacter_baumannii_AB_2008_15_71__.RAST.CDS.1297) and Acinetobacter_baumannii_AB_2008_15_71__.RAST.CDS.1772

126. 3-hydroxyacyl-CoA dehydratase (3-hydroxytetradecanoyl-CoA) (ECOAH6), EC 4.2.1.17
   (S)-3-Hydroxytetradecanoyl-CoA ⇌ Water + trans-Tetradec-2-enoyl-CoA  (cytosol)
   Genes: Acinetobacter_baumannii_AB_2008_15_71__.RAST.CDS.791 or Acinetobacter_baumannii_AB_2008_15_71__.RAST.CDS.2045 or Acinetobacter_baumannii_AB_2008_15_71__.RAST.CDS.971 or Acinetobacter_baumannii_AB_2008_15_71__.RAST.CDS.804 or Acinetobacter_baumannii_AB_2008_15_71__.RAST.CDS.1297 or Acinetobacter_baumannii_AB_2008_15_71__.RAST.CDS.3199

127. acyl-CoA dehydrogenase (tetradecanoyl-CoA), reversed (ACOAD6rev), EC 1.3.8.7, 1.3.8.8
   proton + Nicotinamide adenine dinucleotide - reduced + trans-Tetradec-2-enoyl-CoA → Nicotinamide adenine dinucleotide + Tetradecanoyl-CoA (n-C14:0CoA)  (cytosol)
   Genes: Acinetobacter_baumannii_AB_2008_15_71__.RAST.CDS.480 or Acinetobacter_baumannii_AB_2008_15_71__.RAST.CDS.1977 or Acinetobacter_baumannii_AB_2008_15_71__.RAST.CDS.2304 or Acinetobacter_baumannii_AB_2008_15_71__.RAST.CDS.531 or Acinetobacter_baumannii_AB_2008_15_71__.RAST.CDS.2250 or Acinetobacter_baumannii_AB_2008_15_71__.RAST.CDS.797

128. 3-hydroxyacyl-CoA dehydrogenase (3-oxohexadecanoyl-CoA) (HACD7), EC 1.1.1.35
   3-oxopalmitoyl-CoA(4-) + proton + Nicotinamide adenine dinucleotide - reduced ⇌ (S)-3-Hydroxyhexadecanoyl-CoA + Nicotinamide adenine dinucleotide  (cytosol)
   Genes: Acinetobacter_baumannii_AB_2008_15_71__.RAST.CDS.1772 and (Acinetobacter_baumannii_AB_2008_15_71__.RAST.CDS.220 or Acinetobacter_baumannii_AB_2008_15_71__.RAST.CDS.647 or Acinetobacter_baumannii_AB_2008_15_71__.RAST.CDS.1772 or Acinetobacter_baumannii_AB_2008_15_71__.RAST.CDS.199 or Acinetobacter_baumannii_AB_2008_15_71__.RAST.CDS.1297)

129. 3-hydroxyacyl-CoA dehydratase (3-hydroxyhexadecanoyl-CoA) (ECOAH7), EC 4.2.1.17
   (S)-3-Hydroxyhexadecanoyl-CoA ⇌ Water + trans-Hexadec-2-enoyl-CoA  (cytosol)
   Genes: Acinetobacter_baumannii_AB_2008_15_71__.RAST.CDS.3199 or Acinetobacter_baumannii_AB_2008_15_71__.RAST.CDS.804 or Acinetobacter_baumannii_AB_2008_15_71__.RAST.CDS.1297 or Acinetobacter_baumannii_AB_2008_15_71__.RAST.CDS.971 or Acinetobacter_baumannii_AB_2008_15_71__.RAST.CDS.2045 or Acinetobacter_baumannii_AB_2008_15_71__.RAST.CDS.791

130. acyl-CoA dehydrogenase (hexadecanoyl-CoA), irreversible (ACOAD7i), EC 1.3.8.7, 1.3.8.8
   proton + trans-Hexadec-2-enoyl-CoA + Nicotinamide adenine dinucleotide - reduced → Nicotinamide adenine dinucleotide + Palmitoyl-CoA (n-C16:0CoA)  (cytosol)
   Genes: Acinetobacter_baumannii_AB_2008_15_71__.RAST.CDS.797 or Acinetobacter_baumannii_AB_2008_15_71__.RAST.CDS.2250 or Acinetobacter_baumannii_AB_2008_15_71__.RAST.CDS.531 or Acinetobacter_baumannii_AB_2008_15_71__.RAST.CDS.2304 or Acinetobacter_baumannii_AB_2008_15_71__.RAST.CDS.1977 or Acinetobacter_baumannii_AB_2008_15_71__.RAST.CDS.480

131. 3-hydroxyadipyl-CoA dehydrogenase (NADH) (HADPCOADH3), EC 1.1.1.35
   (3S)-3-Hydroxyadipyl-CoA + Nicotinamide adenine dinucleotide → proton + Nicotinamide adenine dinucleotide - reduced + 3-Oxoadipyl-CoA  (cytosol)
   Genes: Acinetobacter_baumannii_AB_2008_15_71__.RAST.CDS.1772 and (Acinetobacter_baumannii_AB_2008_15_71__.RAST.CDS.647 or Acinetobacter_baumannii_AB_2008_15_71__.RAST.CDS.1772 or Acinetobacter_baumannii_AB_2008_15_71__.RAST.CDS.199 or Acinetobacter_baumannii_AB_2008_15_71__.RAST.CDS.1297 or Acinetobacter_baumannii_AB_2008_15_71__.RAST.CDS.220)